# Cardiolipin Biosynthesis CL(i-15:0/i-18:0/19:0/i-20:0) (SMP0465013)

Organism: Homo sapiens
Category: Metabolite Pathway / Metabolic

## Summary
Cardiolipin (CL) is an important component of the inner mitochondrial membrane where it constitutes about 20% of the total lipid composition. It is essential for the optimal function of numerous enzymes that are involved in mitochondrial energy metabolism (Wikipedia). Cardiolipin biosynthesis occurs mainly in the mitochondria, but there also exists an alternative synthesis route for CDP-diacylglycerol that takes place in the endoplasmic reticulum. This second route may supplement this pathway. All membrane-localized enzymes are coloured dark green in the image. First, dihydroxyacetone phosphate (or glycerone phosphate) from glycolysis is used by the cytosolic enzyme glycerol-3-phosphate dehydrogenase [NAD(+)] to synthesize sn-glycerol 3-phosphate. Second, the mitochondrial outer membrane enzyme glycerol-3-phosphate acyltransferase esterifies an acyl-group to the sn-1 position of sn-glycerol 3-phosphate to form 1-acyl-sn-glycerol 3-phosphate (lysophosphatidic acid or LPA). Third, the enzyme 1-acyl-sn-glycerol-3-phosphate acyltransferase converts LPA into phosphatidic acid (PA or 1,2-diacyl-sn-glycerol 3-phosphate) by esterifying an acyl-group to the sn-2 position of the glycerol backbone. PA is then transferred to the inner mitochondrial membrane to continue cardiolipin synthesis. Fourth, magnesium-dependent phosphatidate cytidylyltransferase catalyzes the conversion of PA into CDP-diacylglycerol. Fifth, CDP-diacylglycerol--glycerol-3-phosphate 3-phosphatidyltransferase synthesizes phosphatidylglycerophosphate (PGP). Sixth, phosphatidylglycerophosphatase and protein-tyrosine phosphatase dephosphorylates PGP to form phosphatidylglycerol (PG). Last, cardiolipin synthase catalyzes the synthesis of cardiolipin by transferring a phosphatidyl group from a second CDP-diacylglycerol to PG. It requires a divalent metal cation cofactor.

## References
PMID 16678169, PMID 21173190, PMID 22409430, PMID 16460752, PMID 24549054, PMID 7772607, PMID 14702039, PMID 17974005